Brucella_SEED_model (jotech/gapseq): Fatty acid biosynthesis
Organism: an organism or community that the file does not name
28 reactions and 36 genes.
The model file names no subsystems; reactions are grouped by the subsystem or pathway that their identifiers have in BiGG, VMH, KEGG or MetaCyc, so a group may be only a fragment of its pathway.

reaction | equation | compartment | EC | gene rule | PMID
rxn05324_c0: Dodecanoyl acyl carrier protein malonyl CoA C acyltransferasedecarboxylating oxoacyl and enoyl reducing | NADH + 2 H+ + (2E)-Dodecenoyl-[acp] => NAD + Dodecanoyl-ACP | cytosol_0 | 1.3.1.9, 2.3.1.86 | fig|6666666.289771.peg.493 or fig|6666666.289771.peg.2901 | -
rxn05345_c0: dodecanoyl acyl carrier protein malonyl acyl carrier protein C acyltransferase decarboxylating | Dodecanoyl-ACP + Malonyl-acyl-carrierprotein- => CO2 + 3-oxotetradecanoyl-acp + ACP | cytosol_0 | 2.3.1.179, 2.3.1.180, 2.3.1.41 | ((fig|6666666.289771.peg.1126 or fig|6666666.289771.peg.533 or fig|6666666.289771.peg.2999) and (fig|6666666.289771.peg.4946 or fig|6666666.289771.peg.916)) or fig|6666666.289771.peg.2902 or (fig|6666666.289771.peg.783 or fig|6666666.289771.peg.782) | -
rxn05342_c0: 3R 3 Hydroxytetradecanoyl acyl carrier protein NADP plus oxidoreductase | NADP + HMA <=> NADPH + 3-oxotetradecanoyl-acp | cytosol_0 | 1.1.1.100, 2.3.1.85, 2.3.1.86 | fig|6666666.289771.peg.3823 or fig|6666666.289771.peg.3000 or fig|6666666.289771.peg.4973 or fig|6666666.289771.peg.968 or fig|6666666.289771.peg.967 or fig|6666666.289771.peg.4821 or fig|6666666.289771.peg.922 or fig|6666666.289771.peg.4571 or fig|6666666.289771.peg.531 or fig|6666666.289771.peg.1233 or fig|6666666.289771.peg.2743 or fig|6666666.289771.peg.1854 or fig|6666666.289771.peg.3737 or fig|6666666.289771.peg.4534 or fig|6666666.289771.peg.4972 or fig|6666666.289771.peg.3315 or fig|6666666.289771.peg.3003 or fig|6666666.289771.peg.2740 or fig|6666666.289771.peg.1500 or fig|6666666.289771.peg.2405 or fig|6666666.289771.peg.2266 | -
rxn05458_c0: Acyl carrier protein acetyltransferase | CoA + H+ + hexadecanoyl-acp <=> Palmitoyl-CoA + ACP | cytosol_0 | - | fig|6666666.289771.peg.530 | -
rxn05465_c0: Malonyl CoA acyl carrier protein S malonyltransferase | H+ + Malonyl-CoA + ACP <=> CoA + Malonyl-acyl-carrierprotein- | cytosol_0 | 2.3.1.39, 2.3.1.85, 2.3.1.86 | fig|6666666.289771.peg.530 | -
rxn05346_c0: butyryl acyl carrier protein malonyl acyl carrier protein C acyltransferase decarboxylating | Butyryl-ACP + Malonyl-acyl-carrierprotein- => CO2 + 3-Oxohexanoyl-[acp] + ACP | cytosol_0 | 2.3.1.179, 2.3.1.180, 2.3.1.41 | ((fig|6666666.289771.peg.916 or fig|6666666.289771.peg.4946) and (fig|6666666.289771.peg.533 or fig|6666666.289771.peg.1126 or fig|6666666.289771.peg.2999)) or fig|6666666.289771.peg.2902 or (fig|6666666.289771.peg.782 or fig|6666666.289771.peg.783) | -
rxn05337_c0: (3R)-3-Hydroxyhexanoyl-[acyl-carrier-protein]:NADP+ oxidoreductase | NADP + D-3-Hydroxyhexanoyl-[acp] <=> NADPH + 3-Oxohexanoyl-[acp] | cytosol_0 | 1.1.1.100, 2.3.1.85, 2.3.1.86 | fig|6666666.289771.peg.4973 or fig|6666666.289771.peg.4821 or fig|6666666.289771.peg.967 or fig|6666666.289771.peg.968 or fig|6666666.289771.peg.3823 or fig|6666666.289771.peg.3000 or fig|6666666.289771.peg.4972 or fig|6666666.289771.peg.4534 or fig|6666666.289771.peg.1500 or fig|6666666.289771.peg.2740 or fig|6666666.289771.peg.2405 or fig|6666666.289771.peg.2266 or fig|6666666.289771.peg.3315 or fig|6666666.289771.peg.3003 or fig|6666666.289771.peg.4571 or fig|6666666.289771.peg.531 or fig|6666666.289771.peg.1233 or fig|6666666.289771.peg.922 or fig|6666666.289771.peg.3737 or fig|6666666.289771.peg.2743 or fig|6666666.289771.peg.1854 | -
rxn08438_c0: fatty-acyl-ACP hydrolase | H2O + Octanoyl-ACP <=> H+ + octanoate + ACP | cytosol_0 | 3.1.2.-, 3.1.2.14 | fig|6666666.289771.peg.150 | -
rxn05349_c0: acetyl-CoA:[acyl-carrier-protein] S-acetyltransferase | Acetyl-CoA + ACP <=> CoA + Acetyl-ACP | cytosol_0 | 2.3.1.179, 2.3.1.180, 2.3.1.38 | (fig|6666666.289771.peg.2999 or fig|6666666.289771.peg.533 or fig|6666666.289771.peg.1126) and (fig|6666666.289771.peg.916 or fig|6666666.289771.peg.4946) | -
rxn05347_c0: Acyl acyl carrier protein malonyl acyl carrier protein C acyltransferase decarboxylating | Malonyl-acyl-carrierprotein- + Acetyl-ACP => CO2 + Acetoacetyl-ACP + ACP | cytosol_0 | 2.3.1.179, 2.3.1.180, 2.3.1.41 | ((fig|6666666.289771.peg.4946 or fig|6666666.289771.peg.916) and (fig|6666666.289771.peg.533 or fig|6666666.289771.peg.1126 or fig|6666666.289771.peg.2999)) or fig|6666666.289771.peg.2902 or (fig|6666666.289771.peg.782 or fig|6666666.289771.peg.783) | -
rxn05339_c0: (3R)-3-Hydroxybutanoyl-[acyl-carrier protein]:NADP+ oxidoreductase | NADP + (R)-3-Hydroxybutanoyl-[acyl-carrier protein] <=> NADPH + Acetoacetyl-ACP | cytosol_0 | 1.1.1.100, 2.3.1.85, 2.3.1.86 | fig|6666666.289771.peg.968 or fig|6666666.289771.peg.4821 or fig|6666666.289771.peg.967 or fig|6666666.289771.peg.4973 or fig|6666666.289771.peg.3000 or fig|6666666.289771.peg.3823 or fig|6666666.289771.peg.3315 or fig|6666666.289771.peg.3003 or fig|6666666.289771.peg.2740 or fig|6666666.289771.peg.1500 or fig|6666666.289771.peg.2266 or fig|6666666.289771.peg.2405 or fig|6666666.289771.peg.4534 or fig|6666666.289771.peg.4972 or fig|6666666.289771.peg.2743 or fig|6666666.289771.peg.1854 or fig|6666666.289771.peg.3737 or fig|6666666.289771.peg.922 or fig|6666666.289771.peg.531 or fig|6666666.289771.peg.4571 or fig|6666666.289771.peg.1233 | -
rxn08433_c0: fatty-acyl-ACP hydrolase | H2O + Decanoyl-ACP <=> H+ + Decanoate + ACP | cytosol_0 | 3.1.2.-, 3.1.2.14 | fig|6666666.289771.peg.150 | -
rxn05350_c0: hexanoyl acyl carrier protein malonyl acyl carrier protein C acyltransferase decarboxylating | H+ + Hexanoyl-ACP + Malonyl-acyl-carrierprotein- => CO2 + 3-oxooctanoyl-acp + ACP | cytosol_0 | 2.3.1.179, 2.3.1.180, 2.3.1.41 | ((fig|6666666.289771.peg.4946 or fig|6666666.289771.peg.916) and (fig|6666666.289771.peg.1126 or fig|6666666.289771.peg.533 or fig|6666666.289771.peg.2999)) or fig|6666666.289771.peg.2902 or (fig|6666666.289771.peg.782 or fig|6666666.289771.peg.783) | -
rxn05341_c0: (3R)-3-Hydroxyoctanoyl-[acyl-carrier-protein]:NADP+ oxidoreductase | NADP + (R)-3-Hydroxyoctanoyl-[acyl-carrier protein] <=> NADPH + H+ + 3-oxooctanoyl-acp | cytosol_0 | 1.1.1.100, 2.3.1.85, 2.3.1.86 | fig|6666666.289771.peg.4534 or fig|6666666.289771.peg.4972 or fig|6666666.289771.peg.3315 or fig|6666666.289771.peg.3003 or fig|6666666.289771.peg.2740 or fig|6666666.289771.peg.1500 or fig|6666666.289771.peg.2266 or fig|6666666.289771.peg.2405 or fig|6666666.289771.peg.922 or fig|6666666.289771.peg.531 or fig|6666666.289771.peg.4571 or fig|6666666.289771.peg.1233 or fig|6666666.289771.peg.2743 or fig|6666666.289771.peg.1854 or fig|6666666.289771.peg.3737 or fig|6666666.289771.peg.4973 or fig|6666666.289771.peg.968 or fig|6666666.289771.peg.4821 or fig|6666666.289771.peg.967 or fig|6666666.289771.peg.3823 or fig|6666666.289771.peg.3000 | -
rxn05348_c0: Decanoyl acyl carrier protein malonyl acyl carrier protein C acyltransferase decarboxylating | Decanoyl-ACP + Malonyl-acyl-carrierprotein- => CO2 + 3-oxododecanoyl-acp + ACP | cytosol_0 | 2.3.1.179, 2.3.1.180, 2.3.1.41 | ((fig|6666666.289771.peg.1126 or fig|6666666.289771.peg.533 or fig|6666666.289771.peg.2999) and (fig|6666666.289771.peg.916 or fig|6666666.289771.peg.4946)) or fig|6666666.289771.peg.2902 or (fig|6666666.289771.peg.782 or fig|6666666.289771.peg.783) | -
rxn05340_c0: (3R)-3-Hydroxydodecanoyl-[acyl-carrier-protein]:NADP+ oxidoreductase | NADP + D-3-Hydroxydodecanoyl-[acp] <=> NADPH + 3-oxododecanoyl-acp | cytosol_0 | 1.1.1.100, 2.3.1.85, 2.3.1.86 | fig|6666666.289771.peg.968 or fig|6666666.289771.peg.4821 or fig|6666666.289771.peg.967 or fig|6666666.289771.peg.4973 or fig|6666666.289771.peg.3000 or fig|6666666.289771.peg.3823 or fig|6666666.289771.peg.3003 or fig|6666666.289771.peg.3315 or fig|6666666.289771.peg.2266 or fig|6666666.289771.peg.2405 or fig|6666666.289771.peg.2740 or fig|6666666.289771.peg.1500 or fig|6666666.289771.peg.4534 or fig|6666666.289771.peg.4972 or fig|6666666.289771.peg.1854 or fig|6666666.289771.peg.2743 or fig|6666666.289771.peg.3737 or fig|6666666.289771.peg.922 or fig|6666666.289771.peg.1233 or fig|6666666.289771.peg.531 or fig|6666666.289771.peg.4571 | -
rxn05344_c0: Tetradecanoyl acyl carrier protein malonyl acyl carrier protein C acyltransferase decarboxylating | Myristoyl-ACP + Malonyl-acyl-carrierprotein- => CO2 + 3-oxohexadecanoyl-acp + ACP | cytosol_0 | 2.3.1.179, 2.3.1.180, 2.3.1.41 | ((fig|6666666.289771.peg.4946 or fig|6666666.289771.peg.916) and (fig|6666666.289771.peg.2999 or fig|6666666.289771.peg.1126 or fig|6666666.289771.peg.533)) or fig|6666666.289771.peg.2902 or (fig|6666666.289771.peg.782 or fig|6666666.289771.peg.783) | -
rxn05336_c0: (3R)-3-Hydroxypalmitoyl-[acyl-carrier-protein]:NADP+ oxidoreductase | NADP + R-3-hydroxypalmitoyl-acyl-carrierprotein- <=> NADPH + 3-oxohexadecanoyl-acp | cytosol_0 | 1.1.1.100, 2.3.1.85, 2.3.1.86 | fig|6666666.289771.peg.3823 or fig|6666666.289771.peg.3000 or fig|6666666.289771.peg.4973 or fig|6666666.289771.peg.4821 or fig|6666666.289771.peg.967 or fig|6666666.289771.peg.968 or fig|6666666.289771.peg.4571 or fig|6666666.289771.peg.531 or fig|6666666.289771.peg.1233 or fig|6666666.289771.peg.922 or fig|6666666.289771.peg.3737 or fig|6666666.289771.peg.2743 or fig|6666666.289771.peg.1854 or fig|6666666.289771.peg.4972 or fig|6666666.289771.peg.4534 or fig|6666666.289771.peg.2740 or fig|6666666.289771.peg.1500 or fig|6666666.289771.peg.2266 or fig|6666666.289771.peg.2405 or fig|6666666.289771.peg.3003 or fig|6666666.289771.peg.3315 | -
rxn05343_c0: Octanoyl acyl carrier protein malonyl acyl carrier protein C acyltransferase decarboxylating | Octanoyl-ACP + Malonyl-acyl-carrierprotein- => CO2 + 3-oxodecanoyl-acp + ACP | cytosol_0 | 2.3.1.179, 2.3.1.180, 2.3.1.41 | ((fig|6666666.289771.peg.1126 or fig|6666666.289771.peg.533 or fig|6666666.289771.peg.2999) and (fig|6666666.289771.peg.916 or fig|6666666.289771.peg.4946)) or fig|6666666.289771.peg.2902 or (fig|6666666.289771.peg.783 or fig|6666666.289771.peg.782) | -
rxn05338_c0: (3R)-3-Hydroxydecanoyl-[acyl-carrier-protein]:NADP+ oxidoreductase | NADP + (R)-3-Hydroxydecanoyl-[acyl-carrier protein] <=> NADPH + H+ + 3-oxodecanoyl-acp | cytosol_0 | 1.1.1.100, 2.3.1.85, 2.3.1.86 | fig|6666666.289771.peg.1233 or fig|6666666.289771.peg.4571 or fig|6666666.289771.peg.531 or fig|6666666.289771.peg.922 or fig|6666666.289771.peg.3737 or fig|6666666.289771.peg.1854 or fig|6666666.289771.peg.2743 or fig|6666666.289771.peg.4972 or fig|6666666.289771.peg.4534 or fig|6666666.289771.peg.2405 or fig|6666666.289771.peg.2266 or fig|6666666.289771.peg.2740 or fig|6666666.289771.peg.1500 or fig|6666666.289771.peg.3003 or fig|6666666.289771.peg.3315 or fig|6666666.289771.peg.3823 or fig|6666666.289771.peg.3000 or fig|6666666.289771.peg.4973 or fig|6666666.289771.peg.4821 or fig|6666666.289771.peg.967 or fig|6666666.289771.peg.968 | -
rxn05327_c0: Decanoyl acyl carrier protein malonyl CoA C acyltransferasedecarboxylating oxoacyl and enoyl reducing | NADH + 2 H+ + (2E)-Decenoyl-[acp] => NAD + Decanoyl-ACP | cytosol_0 | 1.3.1.9, 2.3.1.86 | fig|6666666.289771.peg.2901 or fig|6666666.289771.peg.493 | -
rxn05322_c0: Butyryl acyl carrier protein malonyl CoA C acyltransferasedecarboxylating oxoacyl and enoyl reducing | NADH + 2 H+ + But-2-enoyl-[acyl-carrier protein] => NAD + Butyryl-ACP | cytosol_0 | 1.3.1.9, 2.3.1.86 | fig|6666666.289771.peg.2901 or fig|6666666.289771.peg.493 | -
rxn07579_c0: rxn07579 | NADH + H+ + (2E)-Octadecenoyl-[acp] <=> NAD + Stearoyl-[acyl-carrier protein] | cytosol_0 | 1.3.1.-, 1.3.1.9 | fig|6666666.289771.peg.2901 or fig|6666666.289771.peg.493 | -
rxn05325_c0: Octanoyl acyl carrier protein malonyl CoA C acyltransferasedecarboxylating oxoacyl and enoyl reducing | NADH + H+ + (2E)-Octenoyl-[acp] => NAD + Octanoyl-ACP | cytosol_0 | 1.3.1.9, 2.3.1.86 | fig|6666666.289771.peg.493 or fig|6666666.289771.peg.2901 | -
rxn00947_c0: Palmitate:CoA ligase (AMP-forming) | ATP + CoA + Palmitate => PPi + AMP + H+ + Palmitoyl-CoA | cytosol_0 | 6.2.1.3 | (fig|6666666.289771.peg.652 or fig|6666666.289771.peg.328) or fig|6666666.289771.peg.32 | -
rxn05328_c0: Hexadecanoyl acyl carrier protein malonyl CoA C acyltransferasedecarboxylating oxoacyl and enoyl reducing | NADH + H+ + (2E)-Hexadecenoyl-[acp] => NAD + hexadecanoyl-acp | cytosol_0 | 1.3.1.9, 2.3.1.86 | fig|6666666.289771.peg.2901 or fig|6666666.289771.peg.493 | -
rxn05323_c0: Tetradecanoyl acyl carrier protein malonyl CoA C acyltransferasedecarboxylating oxoacyl and enoyl reducing | NADH + 2 H+ + (2E)-Tetradecenoyl-[acp] => NAD + Myristoyl-ACP | cytosol_0 | 1.3.1.9, 2.3.1.86 | fig|6666666.289771.peg.2901 or fig|6666666.289771.peg.493 | -
rxn05326_c0: Hexanoyl acyl carrier protein malonyl CoA C acyltransferasedecarboxylating oxoacyl and enoyl reducing | NADH + H+ + (2E)-Hexenoyl-[acp] => NAD + Hexanoyl-ACP | cytosol_0 | 1.3.1.9, 2.3.1.86 | fig|6666666.289771.peg.2901 or fig|6666666.289771.peg.493 | -